AGORA2 Staphylococcus aureus subsp aureus CIGC348: Cholesterol metabolism
Organism: Staphylococcus aureus subsp aureus CIGC348
6 reactions and 5 genes.

- Dimethylallyl diphosphate + Isopentenyl diphosphate => Geranyl diphosphate + Diphosphate in the cytosol. Dimethylallyltranstransferase (EC 2.5.1.1), encoded by unknown gene and DH48_RS15940 and unknown genes. Rhea 22411; KEGG R01658; MetaNetX MNXR97512.
- Geranyl diphosphate + Isopentenyl diphosphate => Farnesyl diphosphate + Diphosphate in the cytosol. Geranyltranstransferase (EC 2.5.1.10), encoded by unknown genes and DH48_RS15940. Rhea 19364; KEGG R02003; MetaNetX MNXR99634.
- 2 Farnesyl diphosphate => Dehydrosqualene + 2 Diphosphate in the cytosol. farnesyl-diphosphate:farnesyl-diphosphate farnesyltransferase (4,4-diapophytoene forming), encoded by DH48_RS06320. MetaNetX MNXR67183.
- Farnesyl diphosphate + Isopentenyl diphosphate => 2-trans,6-trans,10-trans-geranylgeranyl diphosphate(3-) + Diphosphate in the cytosol. Farnesyltranstransferase (EC 2.5.1.29), encoded by DH48_RS15685 or DH48_RS15695. MetaNetX MNXR55435.
- Farnesyl diphosphate + Isopentenyl diphosphate => Diphosphate + trans,trans,cis-Geranylgeranyl diphosphate in the cytosol. Farnesyltranstransferase (Trans, Trans, Cis-Geranylgeranyl Diphosphate-Generating) (EC 2.5.1.-), encoded by DH48_RS14675. MetaNetX MNXR99666.
- CoA + (R)-mevalonate + 2 NADP+ <=> 2 H+ + Hydroxymethylglutaryl-CoA + 2 NADPH in the cytosol. (R)-Mevalonate:NADP+ Oxidoreductase (Coa Acylating) (EC 1.1.1.34), no gene assigned. MetaNetX MNXR2981.

Genes: DH48_RS15940, DH48_RS06320, DH48_RS15685, DH48_RS15695, DH48_RS14675